# Cardiolipin Biosynthesis CL(14:0/15:0/15:0/i-18:0) (SMP0273753)

Organism: Mus musculus
Category: Metabolite Pathway / Metabolic

## Summary
Cardiolipin (CL) is an important component of the inner mitochondrial membrane where it constitutes about 20% of the total lipid composition. It is essential for the optimal function of numerous enzymes that are involved in mitochondrial energy metabolism (Wikipedia). Cardiolipin biosynthesis occurs mainly in the mitochondria, but there also exists an alternative synthesis route for CDP-diacylglycerol that takes place in the endoplasmic reticulum. This second route may supplement this pathway. All membrane-localized enzymes are coloured dark green in the image. First, dihydroxyacetone phosphate (or glycerone phosphate) from glycolysis is used by the cytosolic enzyme glycerol-3-phosphate dehydrogenase [NAD(+)] to synthesize sn-glycerol 3-phosphate. Second, the mitochondrial outer membrane enzyme glycerol-3-phosphate acyltransferase esterifies an acyl-group to the sn-1 position of sn-glycerol 3-phosphate to form 1-acyl-sn-glycerol 3-phosphate (lysophosphatidic acid or LPA). Third, the enzyme 1-acyl-sn-glycerol-3-phosphate acyltransferase converts LPA into phosphatidic acid (PA or 1,2-diacyl-sn-glycerol 3-phosphate) by esterifying an acyl-group to the sn-2 position of the glycerol backbone. PA is then transferred to the inner mitochondrial membrane to continue cardiolipin synthesis. Fourth, magnesium-dependent phosphatidate cytidylyltransferase catalyzes the conversion of PA into CDP-diacylglycerol. Fifth, CDP-diacylglycerol--glycerol-3-phosphate 3-phosphatidyltransferase synthesizes phosphatidylglycerophosphate (PGP). Sixth, phosphatidylglycerophosphatase and protein-tyrosine phosphatase dephosphorylates PGP to form phosphatidylglycerol (PG). Last, cardiolipin synthase catalyzes the synthesis of cardiolipin by transferring a phosphatidyl group from a second CDP-diacylglycerol to PG. It requires a divalent metal cation cofactor.

## Proteins
Glycerol-3-phosphate dehydrogenase [NAD(+)], cytoplasmic (Gpd1, P13707); Glycerol-3-phosphate dehydrogenase [NAD(+)], cytoplasmic (Gpd1, Q5DTS5); 1-Acyl-sn-glycerol-3-phosphate acyltransferase epsilon (Agpat5, Q9D1E8); 1-acyl-sn-glycerol-3-phosphate acyltransferase epsilon (Agpat5, Q8CGN6); Phosphatidate cytidylyltransferase 2 (Cds2, Q99L43); Phosphatidate cytidylyltransferase 2 (Cds2, Q6NSU1); CDP-diacylglycerol--glycerol-3-phosphate 3-phosphatidyltransferase, mitochondrial (Pgs1, Q8BHF7); CDP-diacylglycerol--glycerol-3-phosphate 3-phosphatidyltransferase, mitochondrial (Pgs1, Q8R4R7); Phosphatidylglycerophosphatase and protein-tyrosine phosphatase 1 (Ptpmt1, Q66GT5); Phosphatidylglycerophosphatase and protein-tyrosine phosphatase 1 (Ptpmt1, Q9D622); Glycerol-3-phosphate acyltransferase; Cardiolipin synthase

## Genes in the diagram
Gpam, Crls1

## Metabolites
CDP-DG(14:0/15:0); Coenzyme A; Cytidine monophosphate; Cytidine triphosphate; Dihydroxyacetone phosphate; Glycerol 3-phosphate; Hydrogen Ion; LysoPA(14:0/0:0); NAD; NADH; PA(14:0/15:0); Pentadecanoyl-CoA; PG(16:0/16:0); PGP(14:0/15:0); Phosphate; Pyrophosphate; Tetradecanoyl-CoA ; Water

## Reactions among these elements
1. Dihydroxyacetone phosphate + NADH => Glycerol 3-phosphate + NAD; enzyme: Glycerol-3-phosphate dehydrogenase [NAD(+)], cytoplasmic (Gpd1)
2. CDP-DG(14:0/15:0) + Glycerol 3-phosphate => PGP(14:0/15:0) + Cytidine monophosphate; enzyme: CDP-diacylglycerol--glycerol-3-phosphate 3-phosphatidyltransferase, mitochondrial
3. Tetradecanoyl-CoA  + Glycerol 3-phosphate => Coenzyme A + LysoPA(14:0/0:0); enzyme: Glycerol-3-phosphate acyltransferase (Gpam), glycerol-3-phosphate acyltransferase
4. LysoPA(14:0/0:0) + Pentadecanoyl-CoA => Coenzyme A + PA(14:0/15:0); enzyme: 1-Acyl-sn-glycerol-3-phosphate acyltransferase epsilon

## References
PMID 3027100, PMID 3755721, PMID 3015943, PMID 1721057, PMID 16682971, PMID 16141072